ecoli (jotech/gapseq): glutaminyl-tRNAgln biosynthesis via transamidation
Organism: an organism or community that the file does not name
5 reactions and 5 genes.

1. L-Glutamine amidohydrolase (rxn00189_c0), EC 3.5.1.38, 3.5.1.1
   H2O + L-Glutamine -> NH3 + L-Glutamate  (cytosol)
   Genes: NP_416527.1 or NP_416281.1

2. L-Glutamate:tRNA(Glu) ligase (AMP-forming) (rxn06937_c0), EC 6.1.1.17
   ATP + L-Glutamate + tRNA-Glu -> PPi + H+ + AMP + L-Glutamyl-tRNA-Glu  (cytosol)
   Genes: NP_416899.1

3. L-Asparagine amidohydrolase (rxn00342_c0), EC 3.5.1.38, 3.5.1.1
   H2O + L-Asparagine -> NH3 + L-Aspartate  (cytosol)
   Genes: NP_416527.1 or NP_416281.1

4. L-Aspartate ammonia-lyase (rxn00347_c0), EC 4.3.1.1
   L-Aspartate -> NH3 + Fumarate  (cytosol)
   Genes: NP_416527.1 or NP_416128.1 or NP_416281.1 or NP_418562.4

5. D-Glutamine amidohydrolase (rxn01153_c0), EC 3.5.1.38, 3.5.1.1
   H2O + D-Glutamine -> NH3 + D-Glutamate  (cytosol)
   Genes: NP_416527.1 or NP_416281.1

Genes: NP_416527.1, NP_416281.1, NP_416128.1, NP_418562.4, NP_416899.1